A KEGG organism pathway
Organism: Pseudovibrio brasiliensis (Prokaryotes > Bacteria > Alphaproteobacteria > Pseudovibrio)
The steps and any description are KEGG's general ones. This genome's genes are matched to them by orthology.
Only part of this genome's gene assignments is listed here.

Reactions
- Sulfate => Adenylyl sulfate. ATP + Sulfate <=> Diphosphate + Adenylyl sulfate (R00529, EC 2.7.7.4). Catalysed by sulfate adenylyltransferase subunit 2: cysD (KGB56_10985).

The pathway described above: Sulfur cycle - Pseudovibrio brasiliensis
KEGG pathway pbri01320
Class: Pathway map

Sulfur is one of the six most common chemical elements CHNOPS that constitute living organisms. This map shows a biogeochemical cycle of sulfur compounds and how different microorganisms are responsible for chemical transformations under different environments including atmospheric, hydrospheric and lithospheric environments. Details of chemical reactions and responsible enzymes are shown in map00920 for Sulfur metabolism. Here chemical transformations are represented by KEGG modules, including sulfur reduction from elemental sulfur to hydrogen sulfide by sulfur-reducing bacteria and archaea, sulfide oxidation from hydrogen sulfide to elemental sulfur by sulfur-oxidizing phototrophs, sulfur oxidataion from thiosulfate to sulfate by sulfur-oxidizing chemotrophs, dissimilatory sulfate reduction by sulfate-reducing bacteria and archaea, and assimilatory sulfate reduction by both prokaryotes and eukaryotes excluding animals.
